A KEGG organism pathway
Organism: Nostoc piscinale (Prokaryotes > Bacteria > Cyanobacteriota > Nostoc)
Derived from the reference map by orthology, which does not show that the pathway is active here.
Only part of this genome's gene assignments is listed here.

Reactions:
* Phenol => 4-Hydroxybenzoate. 4-Hydroxybenzoate <=> Phenol + CO2 (R01238, EC 4.1.1.61). Catalysed by flavin prenyltransferase: ACX27_18660.
* 1-Hydroxymethylnaphthalene => 1-Naphthaldehyde. 1-Hydroxymethylnaphthalene + NAD+ <=> 1-Naphthaldehyde + NADH + H+ (R06917, EC 1.1.1.1). Catalysed by alcohol dehydrogenase, propanol-preferring: ACX27_03235.
* (2-Naphthyl)methanol => 2-Naphthaldehyde. (2-Naphthyl)methanol + NAD+ <=> 2-Naphthaldehyde + NADH + H+ (R06927, EC 1.1.1.1). Catalysed by alcohol dehydrogenase, propanol-preferring: ACX27_03235.

Name of this pathway: Degradation of aromatic compounds - Nostoc piscinale
KEGG pathway npz01220
Class: Pathway map

Microorganisms are known to be capable of degrading diverse chemical substances including man-made chemicals in the environment that are mostly aromatic compounds. This diagram illustrates combination patterns of reaction modules for biodegradation of aromatic compounds, consisting of three main types of ring dihydroxylation modules, followed by meta- or ortho-cleavage modules, together with an optional preprocessing module for converting methyl group to carboxyl group on the aromatic ring.
